Pathway: Biosynthesis of amino acids - Acholeplasma laidlawii
KEGG pathway acl01230
Organism: Acholeplasma laidlawii (Prokaryotes > Bacteria > Mycoplasmatota > Acholeplasma)
Derived from the reference map by orthology, which does not show that the pathway is active here.
Class: Pathway map

This map presents a modular architecture of the biosynthesis pathways of twenty amino acids, which may be viewed as consisting of the core part and its extensions. The core part is the KEGG module for conversion of three-carbon compounds from glyceraldehyde-3P to pyruvate, together with the pathways around serine and glycine. This KEGG module is the most conserved one in the KEGG MODULE database and is found in almost all the completely sequenced genomes. The extensions are the pathways containing the reaction modules RM001, RM033, RM032, and RM002 for biosynthesis of branched-chain amino acids (left) and basic amino acids (bottom), and the pathways for biosynthesis of histidine and aromatic amino acids (top right). It is interesting to note that the so-called essential amino acids that cannot be synthesized in human and other organisms generally appear in these extensions. Furthermore, the bottom extension of basic amino acids appears to be most divergent containing multiple pathways for lysine biosynthesis and multiple gene sets for arginine biosynthesis.

## Lysine biosynthesis, DAP dehydrogenase pathway, aspartate => lysine (module M00526, complete in this genome)
(1) L-Aspartate => 4-Phospho-L-aspartate. ATP + L-Aspartate <=> ADP + 4-Phospho-L-aspartate (R00480, EC 2.7.2.4). Catalysed by aspartate kinase: lysC (ACL_0789).
(2) 4-Phospho-L-aspartate => L-Aspartate 4-semialdehyde. L-Aspartate 4-semialdehyde + Orthophosphate + NADP+ <=> 4-Phospho-L-aspartate + NADPH + H+ (R02291, EC 1.2.1.11). Catalysed by aspartate-semialdehyde dehydrogenase: asd (ACL_0788).
(3) L-Aspartate 4-semialdehyde => (2S,4S)-4-Hydroxy-2,3,4,5-tetrahydrodipicolinate. L-Aspartate 4-semialdehyde + Pyruvate <=> (2S,4S)-4-Hydroxy-2,3,4,5-tetrahydrodipicolinate + H2O (R10147, EC 4.3.3.7). Catalysed by 4-hydroxy-tetrahydrodipicolinate synthase: dapA (ACL_0787).
(4) (2S,4S)-4-Hydroxy-2,3,4,5-tetrahydrodipicolinate => 2,3,4,5-Tetrahydrodipicolinate. 2,3,4,5-Tetrahydrodipicolinate + NAD+ + H2O <=> (2S,4S)-4-Hydroxy-2,3,4,5-tetrahydrodipicolinate + NADH + H+ (R04198, EC 1.17.1.8). Catalysed by 4-hydroxy-tetrahydrodipicolinate reductase: dapB (ACL_0786). Alternatively: 2,3,4,5-Tetrahydrodipicolinate + NADP+ + H2O <=> (2S,4S)-4-Hydroxy-2,3,4,5-tetrahydrodipicolinate + NADPH + H+ (R04199, EC 1.17.1.8). Catalysed by 4-hydroxy-tetrahydrodipicolinate reductase: dapB.
(5) 2,3,4,5-Tetrahydrodipicolinate => L-2-Amino-6-oxoheptanedioate. L-2-Amino-6-oxoheptanedioate <=> 2,3,4,5-Tetrahydrodipicolinate + H2O (R04336). Non-enzymatic.
(6) L-2-Amino-6-oxoheptanedioate => meso-2,6-Diaminoheptanedioate. meso-2,6-Diaminoheptanedioate + NADP+ + H2O <=> L-2-Amino-6-oxoheptanedioate + Ammonia + NADPH + H+ (R02755, EC 1.4.1.16). Catalysed by diaminopimelate dehydrogenase: ACL_0763.
(7) meso-2,6-Diaminoheptanedioate => L-Lysine. meso-2,6-Diaminoheptanedioate <=> L-Lysine + CO2 (R00451, EC 4.1.1.20). Catalysed by diaminopimelate decarboxylase: lysA (ACL_0790).

## Glycolysis, core module involving three-carbon compounds (module M00002, complete in this genome)
(1) Glycerone phosphate <=> D-Glyceraldehyde 3-phosphate. D-Glyceraldehyde 3-phosphate <=> Glycerone phosphate (R01015, EC 5.3.1.1). Catalysed by triosephosphate isomerase (TIM): tpiA (ACL_1206).
(2) D-Glyceraldehyde 3-phosphate <=> 3-Phospho-D-glyceroyl phosphate. D-Glyceraldehyde 3-phosphate + Orthophosphate + NAD+ <=> 3-Phospho-D-glyceroyl phosphate + NADH + H+ (R01061, EC 1.2.1.12). Catalysed by glyceraldehyde 3-phosphate dehydrogenase (phosphorylating): gap (ACL_1176).
(3) 3-Phospho-D-glyceroyl phosphate <=> 3-Phospho-D-glycerate. ATP + 3-Phospho-D-glycerate <=> ADP + 3-Phospho-D-glyceroyl phosphate (R01512, EC 2.7.2.3). Catalysed by phosphoglycerate kinase: pgk (ACL_1209).
(4) 3-Phospho-D-glycerate <=> 2-Phospho-D-glycerate. 2-Phospho-D-glycerate <=> 3-Phospho-D-glycerate (R01518, EC 5.4.2.12). Catalysed by 2,3-bisphosphoglycerate-independent phosphoglycerate mutase: pgmI (ACL_0400).
(5) 2-Phospho-D-glycerate <=> Phosphoenolpyruvate. 2-Phospho-D-glycerate <=> Phosphoenolpyruvate + H2O (R00658, EC 4.2.1.11). Catalysed by enolase 1/2/3: eno (ACL_0402).
(6) Phosphoenolpyruvate => Pyruvate. ATP + Pyruvate <=> ADP + Phosphoenolpyruvate (R00200, EC 2.7.1.40). Catalysed by pyruvate kinase: pyk (ACL_1090).

## Shikimate pathway, phosphoenolpyruvate + erythrose-4P => chorismate (module M00022, partly present)
(1) Phosphoenolpyruvate + D-Erythrose 4-phosphate => 2-Dehydro-3-deoxy-D-arabino-heptonate 7-phosphate. Phosphoenolpyruvate + D-Erythrose 4-phosphate + H2O <=> 2-Dehydro-3-deoxy-D-arabino-heptonate 7-phosphate + Orthophosphate (R01826, EC 2.5.1.54). Catalysed by 3-deoxy-7-phosphoheptulonate synthase: ACL_0215.
(2) 2-Dehydro-3-deoxy-D-arabino-heptonate 7-phosphate => 3-Dehydroquinate. 2-Dehydro-3-deoxy-D-arabino-heptonate 7-phosphate <=> 3-Dehydroquinate + Orthophosphate (R03083, EC 4.2.3.4). Catalysed by 3-dehydroquinate synthase: aroB (ACL_0217).
(3) 3-Dehydroquinate => 3-Dehydroshikimate. 3-Dehydroquinate <=> 3-Dehydroshikimate + H2O (R03084, EC 4.2.1.10). Catalysed by 3-dehydroquinate dehydratase II: ACL_0879.
(4) 3-Dehydroshikimate => Shikimate. Reaction R02413. No gene is listed for this step.
(5) Shikimate => Shikimate 3-phosphate. ATP + Shikimate <=> ADP + Shikimate 3-phosphate (R02412, EC 2.7.1.71). Catalysed by shikimate kinase: aroK (ACL_0880).
(6) Shikimate 3-phosphate => 5-O-(1-Carboxyvinyl)-3-phosphoshikimate. Phosphoenolpyruvate + Shikimate 3-phosphate <=> Orthophosphate + 5-O-(1-Carboxyvinyl)-3-phosphoshikimate (R03460, EC 2.5.1.19). Catalysed by 3-phosphoshikimate 1-carboxyvinyltransferase: aroA (ACL_0218).
(7) 5-O-(1-Carboxyvinyl)-3-phosphoshikimate => Chorismate. 5-O-(1-Carboxyvinyl)-3-phosphoshikimate <=> Chorismate + Orthophosphate (R01714, EC 4.2.3.5). Catalysed by chorismate synthase: aroC (ACL_0221).

## Pentose phosphate pathway, non-oxidative phase, fructose-6P => ribose-5P (module M00007, partly present)
(1) D-Fructose 6-phosphate + D-Glyceraldehyde 3-phosphate <=> D-Erythrose 4-phosphate + D-Xylulose 5-phosphate (R01067, EC 2.2.1.1). Catalysed by transketolase: tktA (ACL_0062).
(2) D-Erythrose 4-phosphate + D-Fructose 6-phosphate <=> Sedoheptulose 7-phosphate + D-Glyceraldehyde 3-phosphate. Reaction R08575. No gene is listed for this step.
(3) Sedoheptulose 7-phosphate + D-Glyceraldehyde 3-phosphate <=> D-Ribose 5-phosphate + D-Xylulose 5-phosphate (R01641, EC 2.2.1.1). Catalysed by transketolase: tktA.
(4) D-Xylulose 5-phosphate <=> D-Ribulose 5-phosphate. D-Ribulose 5-phosphate <=> D-Xylulose 5-phosphate (R01529, EC 5.1.3.1). Catalysed by ribulose-phosphate 3-epimerase: rpe (ACL_0253).
(5) D-Ribulose 5-phosphate <=> D-Ribose 5-phosphate. D-Ribose 5-phosphate <=> D-Ribulose 5-phosphate (R01056, EC 5.3.1.6). Catalysed by ribose 5-phosphate isomerase B: ACL_0205.

## Tyrosine biosynthesis, chorismate => HPP => tyrosine (module M00025, partly present)
(1) Chorismate <=> Prephenate (R01715, EC 5.4.99.5). Catalysed by chorismate mutase: aroH (ACL_0219).
(2) Prephenate => 3-(4-Hydroxyphenyl)pyruvate. Prephenate + NAD+ <=> 3-(4-Hydroxyphenyl)pyruvate + CO2 + NADH + H+ (R01728, EC 1.3.1.12). Catalysed by prephenate dehydrogenase: tyrA (ACL_0216).
(3) 3-(4-Hydroxyphenyl)pyruvate => L-Tyrosine. Reaction R00734. No gene is listed for this step.

## Formaldehyde assimilation, ribulose monophosphate pathway (module M00345, partly present)
(1) D-Ribulose 5-phosphate + Formaldehyde <=> D-arabino-Hex-3-ulose 6-phosphate. Reaction R05338. No gene is listed for this step.
(2) D-arabino-Hex-3-ulose 6-phosphate <=> D-Fructose 6-phosphate. Reaction R05339. No gene is listed for this step.
(3) D-Fructose 6-phosphate <=> D-Fructose 1,6-bisphosphate. ATP + D-Fructose 6-phosphate <=> ADP + D-Fructose 1,6-bisphosphate (R00756, EC 2.7.1.11). Catalysed by 6-phosphofructokinase 1: pfk1 (ACL_1091); ATP-dependent phosphofructokinase / diphosphate-dependent phosphofructokinase: pfk2 (ACL_1092).
(4) D-Fructose 1,6-bisphosphate <=> D-Glyceraldehyde 3-phosphate. D-Fructose 1,6-bisphosphate <=> Glycerone phosphate + D-Glyceraldehyde 3-phosphate (R01068, EC 4.1.2.13). Catalysed by fructose-bisphosphate aldolase, class II: ACL_1395.

## Further reactions
- 3-Methyl-2-oxobutanoic acid <=> L-Valine. L-Valine + 2-Oxoglutarate <=> 3-Methyl-2-oxobutanoic acid + L-Glutamate (R01214, EC 2.6.1.42). Catalysed by branched-chain amino acid aminotransferase: ilvE (ACL_1151).
- (S)-3-Methyl-2-oxopentanoic acid <=> L-Isoleucine. L-Isoleucine + 2-Oxoglutarate <=> (S)-3-Methyl-2-oxopentanoic acid + L-Glutamate (R02199, EC 2.6.1.42). Catalysed by branched-chain amino acid aminotransferase: ilvE.
- N-Succinyl-LL-2,6-diaminoheptanedioate => LL-2,6-Diaminoheptanedioate. N-Succinyl-LL-2,6-diaminoheptanedioate + H2O <=> Succinate + LL-2,6-Diaminoheptanedioate (R02734, EC 3.5.1.18). Catalysed by succinyl-diaminopimelate desuccinylase: argE (ACL_0692).
- L-Methionine => S-Adenosyl-L-methionine. Orthophosphate + Diphosphate + S-Adenosyl-L-methionine <=> ATP + L-Methionine + H2O (R00177, EC 2.5.1.6). Catalysed by S-adenosylmethionine synthetase: metK1 (ACL_0328), metK2 (ACL_0600).
- S-Adenosyl-L-homocysteine => S-Ribosyl-L-homocysteine. S-Adenosyl-L-homocysteine + H2O <=> S-Ribosyl-L-homocysteine + Adenine (R00194, EC 3.2.2.9). Catalysed by adenosylhomocysteine nucleosidase: pfs (ACL_1138).
- Indoleglycerol phosphate => L-Tryptophan. L-Serine + Indoleglycerol phosphate <=> L-Tryptophan + D-Glyceraldehyde 3-phosphate + H2O (R02722, EC 4.2.1.20). Catalysed by tryptophan synthase beta chain: trpB (ACL_0777).
- D-Ribose 5-phosphate => 5-Phospho-alpha-D-ribose 1-diphosphate. ATP + D-Ribose 5-phosphate <=> AMP + 5-Phospho-alpha-D-ribose 1-diphosphate (R01049, EC 2.7.6.1). Catalysed by ribose-phosphate pyrophosphokinase: prsA (ACL_0018).
- L-Aspartate => L-Asparagine. ATP + L-Aspartate + Ammonia <=> AMP + Diphosphate + L-Asparagine (R00483, EC 6.3.1.1). Catalysed by aspartate--ammonia ligase: asnA (ACL_1228).
- Glycine <=> L-Serine. 5,10-Methylenetetrahydrofolate + Glycine + H2O <=> Tetrahydrofolate + L-Serine (R00945, EC 2.1.2.1). Catalysed by glycine hydroxymethyltransferase: glyA (ACL_0047).
- L-Leucine <=> 4-Methyl-2-oxopentanoate. L-Leucine + 2-Oxoglutarate <=> 4-Methyl-2-oxopentanoate + L-Glutamate (R01090, EC 2.6.1.42). Catalysed by branched-chain amino acid aminotransferase: ilvE.

## Modules complete in this genome
- Lysine biosynthesis, DAP dehydrogenase pathway, aspartate => lysine (M00526)
- Glycolysis, core module involving three-carbon compounds (M00002)
- PRPP biosynthesis, ribose-5P => PRPP (M00005)
